# beta-Lactam resistance - Streptococcus dysgalactiae subsp. equisimilis ATCC 12394
KEGG pathway sdg01501
Organism: Streptococcus dysgalactiae subsp. equisimilis ATCC 12394 (Prokaryotes > Bacteria > Bacilli > Streptococcus)
Genes are placed on KEGG's reference pathway by orthology. The organism may not use every step.
Class: Human Diseases > Drug resistance: antimicrobial

The beta-lactam antibiotics are the most widely used group of antibiotics, which exert their effect by interfering with the structural crosslinking of peptidoglycans in bacterial cell walls. Over the past decades, a rapid increase in the number of beta-lactam-resistant clinical isolates is observed. Bacterial resistance to beta-lactam antibiotics can be achieved by any of the following strategies: producing inactivating enzymes called beta-lactamases, altering the beta-lactam targets of penicillin-binding proteins (PBPs), reducing transport of beta-lactams into the periplasmic space via changes in porins, and using the mechanisms for exclusion of beta-lactams by way of efflux pumps. Resistance may result from intrinsic properties of organisms, through gene mutations, and through plasmid- and transposon-specified genes.

Interactions and regulation (reference wiring, genes placed by orthology):
* Key: -> activation, -| inhibition, => induced expression, =| repressed expression, --- binding, -+- dissociation, ..> indirect effect, -/- lost interaction, ... state change.
* SDE12394_00060 [ampC] -| beta-Lactam antibiotics
* beta-Lactam antibiotics -| SDE12394_08565 [mrcA]; SDE12394_00485 [pbp1b]; SDE12394_10290 [pbp2A]; SDE12394_07630 [pbp2B]
* beta-Lactam antibiotics -> SDE12394_01675 [oppA] group (SDE12394_01675 [oppA], SDE12394_09585 [oppA], SDE12394_01680 [oppB], SDE12394_09580 [oppB], SDE12394_01685 [oppC], SDE12394_09575 [oppC], SDE12394_01690 [oppD], SDE12394_09570 [oppD], SDE12394_01695 [oppF]) (indirect effect)
* SDE12394_01675 [oppA] group -> SDE12394_07290 [nagZ] (indirect effect)
* SDE12394_07530 [penP] -| beta-Lactam antibiotics

Genes:
* SDE12394_07290: glycosyl hydrolase family protein [K01207; EC 3.2.1.52]
* SDE12394_00060: hypothetical protein [K01467; EC 3.5.2.6]
* SDE12394_01675: oligopeptide-binding protein [K15580]
* SDE12394_09585: oligopeptide-binding protein OppA precursor [K15580]
* SDE12394_01680: oligopeptide transport system permease protein oppB [K15581]
* SDE12394_09580: di-tripeptide transport system permease protein [K15581]
* SDE12394_01685: Oligopeptide transport system permease protein oppC [K15582]
* SDE12394_09575: oligopeptide transport system permease protein OppC [K15582]
* SDE12394_01690: putative oligopeptide transporter ATP-binding protein [K15583]
* SDE12394_09570: di-tripeptide transporter ATP-binding protein [K15583]
* SDE12394_01695: Oligopeptide transport ATP-binding protein oppF [K10823]
* SDE12394_07530: lipoprotein [K17836; EC 3.5.2.6]
* SDE12394_08565: multimodular transpeptidase-transglycosylase PBP 1A [K05366; EC 2.4.99.28, 3.4.16.4]
* SDE12394_00485: multimodular transpeptidase-transglycosylase [K03693]
* SDE12394_10290: putative penicillin-binding protein 2a [K12555; EC 2.4.99.28, 3.4.16.4]
* SDE12394_07630: penicillin-binding protein 2b [K00687]
